TBepimetabat2973Balanced (celawson87/reverseEcology): Pyruvate Alanine Serine Interconversions
Organism: an organism or community that the file does not name
3 reactions and 2 genes.

reaction | equation | compartment | EC | gene rule | PMID
L-Alanine:3-oxopropanoate aminotransferase | L-Alanine + 3-Oxopropanoate <-> Pyruvate + beta-Alanine | cytoplasm | 2.6.1.18 | kb|g.236053.CDS.455 | -
L-Alanine:NAD+ oxidoreductase (deaminating) | NAD + H2O + L-Alanine <-> H+ + NADH + Pyruvate + NH3 | cytoplasm | 1.4.1.1 | kb|g.236053.CDS.459 | -
L-Alanine:3-oxopropanoate aminotransferase | L-Alanine + 3-Oxo-2-methylpropanoate <-> Pyruvate + L-3-Amino-isobutyrate | cytoplasm | 2.6.1.18 | kb|g.236053.CDS.455 | -